Miscellaneous in Salmonella enterica subsp enterica serovar Agona str 46 E 09
Subsystem of AGORA2 Salmonella enterica subsp enterica serovar Agona str 46 E 09, a genome-scale metabolic model of Salmonella enterica subsp enterica serovar Agona str 46 E 09, version 2.01. It holds 18 reactions and 29 genes.

1. ADP:alpha-D-aldose-1-phosphate adenylyltransferase (AAPAT)
   ADP + beta-L-Aldose 1-phosphate ⇌ ADP-aldose + hydrogenphosphate  (cytosol)
   Genes: WP_001092269.1

2. Amide hydrolase (AMDH)
   Amide + Water ⇌ R total + Ammonium  (cytosol)
   Genes: WP_000789870.1 or SA46_RS19840

3. cyclic 2,3-diphosphoglycerate synthase (CSDPGS)
   2,3-bisphosphonato-D-glycerate(5-) + ATP + proton ⇌ ADP + Cyclic 2,3-bisphospho-D-glycerate + hydrogenphosphate  (cytosol)
   Genes: WP_001219244.1 or SA46_RS17550

4. D-Glyceraldehyde 3-phosphate phosphatase (GLYALDPP)
   L-arginine + Glyceraldehyde 3-phosphate ⇌ proton + L-N2-(2-Carboxyethyl)arginine + hydrogenphosphate  (cytosol)
   Genes: SA46_RS09440 or WP_000357288.1

5. Carboxylic Acid Dissociation (H2CO3D), EC 4.2.1.1
   Carbon dioxide + Water ⇌ proton + Bicarbonate  (cytosol)
   Genes: SA46_RS26250 or WP_000651591.1

6. Peptidylproline Cis-Trans-Isomerase (HMR_9492), EC 5.2.1.8
   Peptidylproline-(Omega=0) ⇌ Peptidylproline-(Omega=180)  (cytosol)
   Genes: WP_000861341.1 or WP_000969432.1

7. S-Adenosyl-L-Methionine:tRNA Guanine N7-Methyltransferase; (HMR_9520), EC 2.1.1.33
   tRNA-Containing-N7-Methylguanine + S-Adenosyl-L-homocysteine + proton ⇌ tRNA-Guanine + S-Adenosyl-L-methionine  (cytosol)
   Genes: WP_006493490.1

8. S-Adenosyl-L-Methionine:2- (3-Carboxy-3-Aminopropyl)-L-Histidine Methyltransferase (HMR_9549), EC 2.1.1.98
   Peptide-2-[3-Carboxy-3-(Methylammonio)Propyl]-L-Histidine + S-Adenosyl-L-homocysteine + proton ⇌ Peptide-2-(3-Carboxy-3-Aminopropyl)-L-Histidine + S-Adenosyl-L-methionine  (cytosol)
   Genes: WP_000068738.1

9. Aminoacyl-tRNA Aminoacylhydrolase (HMR_9522), EC 3.1.1.29
   N-Substituted-Aminoacyl-tRNA + Water → N-Substituted-Amino-Acid + tRNA  (cytosol)
   Genes: SA46_RS22225

10. 2-Oxo-acid carboxy-lyase (OACL)
   2-Oxocarboxylate + proton ⇌ Aldehyde + Carbon dioxide  (cytosol)
   Genes: SA46_RS26130

11. primary_alcohol:NAD+ oxidoreductase (POHNADOR)
   Primary alcohol + Nicotinamide adenine dinucleotide ⇌ Aldehyde + proton + Nicotinamide adenine dinucleotide - reduced  (cytosol)
   Genes: SA46_RS13750 or SA46_RS12830 or WP_000864936.1 or WP_000152567.1 or SA46_RS18725

12. alcohol:NAD+ oxidoreductase (OHNADOR)
   2-Hydroxymethylnaphthalene + Nicotinamide adenine dinucleotide ⇌ 2-Naphthaldehyde + proton + Nicotinamide adenine dinucleotide - reduced  (cytosol)
   Genes: SA46_RS12830 or SA46_RS13750 or SA46_RS18725 or WP_000864936.1 or WP_000152567.1

13. alcohol:NAD+ oxidoreductase (OHOR)
   1-Hydroxymethylnaphthalene + Nicotinamide adenine dinucleotide ⇌ 1-Naphthaldehyde + proton + Nicotinamide adenine dinucleotide - reduced  (cytosol)
   Genes: SA46_RS13750 or SA46_RS12830 or WP_000152567.1 or WP_000864936.1 or SA46_RS18725

14. Orthophosphoric-monoester phosphohydrolase (alkaline optimum) (OPMEPH)
   Water + Phosphate monoester ⇌ proton + alcohol + hydrogenphosphate  (cytosol)
   Genes: WP_000217910.1 or WP_000985574.1

15. NAD+:peptide-diphthamide N-(ADP-D-ribosyl)transferase (PDT)
   Nicotinamide adenine dinucleotide + Peptide diphthamide ⇌ proton + Nicotinamide + Peptide N-(ADP-D-ribosyl)diphthamide  (cytosol)
   Genes: WP_000477840.1 or SA46_RS11230

16. [Acetyl-CoA carboxylase] phosphate phosphohydrolase (PPH)
   [Acetyl-CoA carboxylase] phosphate + Water ⇌ [Acetyl-CoA carboxylase] + proton + hydrogenphosphate  (cytosol)
   Genes: WP_000482226.1

17. Peroxidase (Multiple Substrates) (PRDX), EC 1.11.1.21, 1.11.1.6, 1.11.1.7
   Hydrogen peroxide + methanol → formaldehyde + 2 Water  (cytosol)
   Genes: (SA46_RS19660 or WP_000019105.1 or SA46_RS15360) or (SA46_RS19660 or WP_000244731.1)

18. Secondary_alcohol:NAD+ oxidoreductase (SOHOR)
   Secondary alcohol + Nicotinamide adenine dinucleotide ⇌ proton + Ketone + Nicotinamide adenine dinucleotide - reduced  (cytosol)
   Genes: WP_000152567.1 or WP_000864936.1 or SA46_RS18725 or SA46_RS13750 or SA46_RS12830

Genes: WP_001092269.1, WP_000789870.1, SA46_RS19840, WP_001219244.1, SA46_RS17550, SA46_RS09440, WP_000357288.1, SA46_RS26250, WP_000651591.1, WP_000861341.1, WP_000969432.1, WP_006493490.1, SA46_RS22225, WP_000068738.1, SA46_RS26130, SA46_RS12830, SA46_RS13750, SA46_RS18725, WP_000864936.1, WP_000152567.1, WP_000217910.1, WP_000985574.1, WP_000477840.1, SA46_RS11230, WP_000482226.1, SA46_RS19660, WP_000019105.1, SA46_RS15360, WP_000244731.1